SRR9219860.asm1 (Gibbons-Lab/2021_microbiome_course_data): Membrane bioenergetics
Organism: an organism or community that the file does not name
5 reactions and 16 genes.
The model file names no subsystems; reactions are grouped by the subsystem or pathway that their identifiers have in BiGG, VMH, KEGG or MetaCyc, so a group may be only a fragment of its pathway.

reaction | equation | compartment | EC | gene rule | PMID
CYTB_B2: Menaquinol oxidase  71 protons | 2 H+ [cytosol] + Menaquinol 7 [cytosol] + 0.5 O2 [cytosol] => H2O [cytosol] + 2 H+ [extracellular space] + Menaquinone 7 [cytosol] | several | - | (k141_1592_140 and k141_263_38) or (k141_2386_115 and k141_2386_116) or (k141_1592_140 and k141_263_38 and k141_932_21 and k141_932_22) | -
CYTB_B3: Menauinol oxidase  72 protons | 4 H+ [cytosol] + Menaquinol 7 [cytosol] + 0.5 O2 [cytosol] => H2O [cytosol] + 4 H+ [extracellular space] + Menaquinone 7 [cytosol] | several | - | k141_1655_1 and k141_2386_114 and k141_2386_115 and k141_2386_116 | -
FMNRy: FMN reductase  NADPH dependent | FMN C17H19N4O9P + H+ + NADPH => Flavin mononucleotide reduced C17H21N4O9P + NADP+ | cytosol | - | k141_373_36 | -
HEMEOS_1: Heme O synthase | Farnesyl diphosphate + H2O + Protoheme => Heme O C49H56FeN4O5 + Diphosphate | cytosol | 2.5.1.- | k141_2386_118 | -
NTR3B: Nitrate reductase | 2 H+ [cytosol] + Menaquinol 7 [cytosol] + Nitrate [cytosol] => H2O [cytosol] + 2 H+ [extracellular space] + Menaquinone 7 [cytosol] + Nitrite [cytosol] | several | - | k141_1271_168 or (k141_1271_168 and k141_701_59) or (k141_1276_30 and k141_360_62 and k141_360_64) or (k141_1276_30 and k141_360_62 and k141_360_65) | -

Genes: k141_1592_140, k141_263_38, k141_2386_115, k141_2386_116, k141_932_21, k141_932_22, k141_1655_1, k141_2386_114, k141_373_36, k141_2386_118, k141_1271_168, k141_701_59, k141_1276_30, k141_360_62, k141_360_64, k141_360_65